1262816.0 (lanl/friendlyNets): Fatty acid elongation
Organism: Clostridium sp. CAG:510
7 reactions and 2 genes.
The model file names no subsystems; reactions are grouped by the subsystem or pathway that their identifiers have in BiGG, VMH, KEGG or MetaCyc, so a group may be only a fragment of its pathway.

- Hexanoyl-CoA + Acetyl-CoA <-> 3-Oxooctanoyl-CoA + CoA in the cytosol. Hexanoyl-CoA:acetyl-CoA C-acyltransferase (EC 2.3.1.16), encoded by CDA68354.1.
- Octanoyl-CoA + Acetyl-CoA <-> 3-Oxodecanoyl-CoA + CoA in the cytosol. Octanoyl-CoA:acetyl-CoA C-acyltransferase (EC 2.3.1.16), encoded by CDA68354.1 or CDA68354.1.
- Myristoyl-CoA + Acetyl-CoA <-> 3-Oxopalmitoyl-CoA + CoA in the cytosol. myristoyl-CoA:acetylCoA C-myristoyltransferase (EC 2.3.1.155, 2.3.1.16), encoded by CDA68354.1.
- Decanoyl-CoA + Acetyl-CoA <-> 3-Oxododecanoyl-CoA + CoA in the cytosol. Decanoyl-CoA:acetyl-CoA C-acyltransferase (EC 2.3.1.16), encoded by CDA68354.1 or CDA68354.1.
- (S)-Hydroxyhexanoyl-CoA + NAD <-> 3-Oxohexanoyl-CoA + NADH + H+ in the cytosol. (S)-Hydroxyhexanoyl-CoA:NAD+ oxidoreductase (EC 1.1.1.211, 1.1.1.35), encoded by CDA68314.1.
- Butyryl-CoA + Acetyl-CoA <-> CoA + 3-Oxohexanoyl-CoA in the cytosol. butanoyl-CoA:acetyl-CoA C-butanoyltransferase (EC 2.3.1.16, 2.3.1.9), encoded by CDA68354.1 or CDA68354.1.
- Lauroyl-CoA + Acetyl-CoA <-> 3-Oxotetradecanoyl-CoA + CoA in the cytosol. Lauroyl-CoA:acetyl-CoA C-acyltransferase (EC 2.3.1.16), encoded by CDA68354.1 or CDA68354.1.